adenine and adenosine salvage I in an organism or community that the file does not name
Subsystem of Pelethenecus_faecipullorum_corn_gapFilled_adapted (ParkinsonLab/Chicken_microbiome), a genome-scale metabolic model of an organism or community that the file does not name. It holds 7 reactions and 3 genes.

reaction | equation | compartment | EC | gene rule | PMID
Deoxyguanosine:orthophosphate ribosyltransferase | Phosphate + Deoxyguanosine <-> Guanine + deoxyribose-1-phosphate | cytosol | 2.4.2.2, 2.4.2.4 | k141_78_16210_14918 | -
GMP:diphosphate 5-phospho-alpha-D-ribosyltransferase | PRPP + Guanine -> H+ + PPi + GMP | cytosol | 2.4.2.7 | k141_119_58695_58162 or k141_76_27839_27330 | -
deoxyuridine:orthophosphate 2-deoxy-D-ribosyltransferase | Phosphate + Deoxyuridine <-> Uracil + deoxyribose-1-phosphate | cytosol | 2.4.2.2, 2.4.2.4 | k141_78_16210_14918 | -
Deoxyinosine:orthophosphate ribosyltransferase | Phosphate + Deoxyinosine <-> HYXN + deoxyribose-1-phosphate | cytosol | 2.4.2.2, 2.4.2.4 | k141_78_16210_14918 | -
AMP:diphosphate phospho-D-ribosyltransferase | PRPP + Adenine -> H+ + AMP + PPi | cytosol | 2.4.2.7 | k141_119_58695_58162 or k141_76_27839_27330 | -
1-(5'-Phosphoribosyl)-5-amino-4-imidazolecarboxamide:pyrophosphate phosphoribosyltransferase | PRPP + 5-Amino-4-imidazolecarboxyamide -> H+ + PPi + AICAR | cytosol | 2.4.2.7 | k141_76_27839_27330 | -
adenine phosphoribosyltransferase | H+ + PPi + AICAR <-> PRPP + C04051 | cytosol | 2.4.2.7 | k141_76_27839_27330 | -